Pyruvate metabolism in Escherichia coli O157 H7 str EC536
Subsystem of AGORA2 Escherichia coli O157 H7 str EC536, a genome-scale metabolic model of Escherichia coli O157 H7 str EC536, version 2.01. It holds 24 reactions and 34 genes.

reaction | equation | compartment | EC | gene rule | PMID
acetaldehyde dehydrogenase (acetylating) | Acetaldehyde + CoA + NAD+ <=> Acetyl-CoA + H+ + NADH | cytosol | 1.2.1.10 | EC536_RS0115720 or EC536_RS0105060 | -
Acetyl-CoA:carbon-dioxide ligase (ADP-forming) | Acetyl-CoA + Carboxybiotin-carboxyl-carrier protein => Holocarboxylase (biotin covalent bound to Lys residue of apoC) + Malonyl-CoA | cytosol | 6.4.1.2 | EC536_RS0125845 and unknown gene | -
Pyruvate-flavodoxin oxidoreductase (EC 1.2.7.-) | Acetyl-CoA + CO2 + Reduced ferredoxin <=> CoA + Oxidized ferredoxin + H+ + Pyruvate | cytosol | 1.2.7.1 | EC536_RS0106180 | -
D-Lactate Dehydrogenase | D-lactate + NAD+ <=> H+ + NADH + Pyruvate | cytosol | 1.1.1.28 | EC536_RS0111470 or EC536_RS0106195 | -
pyruvate formate lyase | CoA + Pyruvate => Acetyl-CoA + Formate | cytosol | 2.3.1.54 | (EC536_RS0114485 or EC536_RS0123355 or EC536_RS0106655) or (EC536_RS0114490 or EC536_RS0123350 or EC536_RS0118660) | -
phosphotransacetylase | Acetyl-CoA + phosphate <=> Acetyl phosphate + CoA | cytosol | 2.3.1.8 | EC536_RS0120730 | -
acetate kinase | Acetate + ATP <=> Acetyl phosphate + ADP | cytosol | 2.7.2.1 | EC536_RS0120725 or EC536_RS0106650 | -
acylphosphatase (2) | Acetyl phosphate + H2O => Acetate + H+ + phosphate | cytosol | 3.6.1.7 | EC536_RS0114145 | -
Formate-hydrogen lyase | Formate + H+ => CO2 + Hydrogen | cytosol | 1.2.1.2, 1.12.1.2 | - | -
pyruvate oxidase | H2O + Pyruvate + Ubiquinone-8 => Acetate + CO2 + Ubiquinol-8 | cytosol | 1.2.2.2 | EC536_RS0114640 | -
2-Oxogluterate synthase | CO2 + NADH + Succinyl-CoA => 2-Oxoglutarate + CoA + NAD+ | cytosol | 1.2.4.2, 1.8.1.4, 2.3.1.61 | EC536_RS0119865 or EC536_RS0119870 | -
alcohol dehydrogenase (glycerol) | D-Glyceraldehyde + H+ + NADH <=> Glycerol + NAD+ | cytosol | 1.1.1.1 | EC536_RS0101375 or EC536_RS0108435 or EC536_RS0115720 or EC536_RS0112450 or EC536_RS0122140 | -
Lactaldehyde Dehydrogenase | H2O + (S)-lactaldehyde + NAD+ => 2 H+ + L-lactate + NADH | cytosol | 1.2.1.22 | EC536_RS0122130 or EC536_RS0106290 | -
L-Lactate dehydrogenase, irreversible | 2 Ferricytochrome c + L-lactate => 2 Ferrocytochrome C + 2 H+ + Pyruvate | cytosol | - | EC536_RS0112980 | -
L-Lactate dehydrogenase (ubiquinone) | L-lactate + Ubiquinone-8 => Pyruvate + Ubiquinol-8 | cytosol | 1.1.2.3 | EC536_RS0112980 | -
L-Lactate dehydrogenase (menaquinone) | L-lactate + Menaquinone 8 => Menaquinol 8 + Pyruvate | cytosol | 1.1.2.3 | EC536_RS0112980 | -
Malic Enzyme (NADP) | L-malate + NADP+ => CO2 + NADPH + Pyruvate | cytosol | 1.1.1.40 | EC536_RS0105020 | -
phosphoenolpyruvate carboxylase, reversible | H+ + Oxaloacetate + phosphate <=> CO2 + H2O + Phosphoenolpyruvate | cytosol | 4.1.1.31 | EC536_RS0123330 | -
Dihydroxyacetone phosphotransferase | glycerone + Phosphoenolpyruvate => Dihydroxyacetone phosphate + Pyruvate | cytosol | 2.7.1.121 | EC536_RS0118320 or EC536_RS0118320 or EC536_RS0118320 or EC536_RS0118325 or EC536_RS0118320 or EC536_RS0118330 | -
Methylglyoxal Synthase | Dihydroxyacetone phosphate => methylglyoxal + phosphate | cytosol | 4.2.3.3 | EC536_RS0114175 | -
Lactoylglutathione Lyase | Reduced glutathione + methylglyoxal => (R)-S-lactoylglutathionate(1-) | cytosol | 4.4.1.5 | EC536_RS0113460 | -
Hydroxyacylglutathione Hydrolase | H2O + (R)-S-lactoylglutathionate(1-) => Reduced glutathione + H+ + D-lactate | cytosol | 3.1.2.6 | EC536_RS0123505 | -
D-Lactate dehydrogenase irreversible | 2 Ferricytochrome c + D-lactate => 2 Ferrocytochrome C + 2 H+ + Pyruvate | cytosol | 1.1.2.4, 1.1.2.5 | EC536_RS0111470 or EC536_RS0106195 | -
D-lactate dehydrogenase | D-lactate + Ubiquinone-8 => Pyruvate + Ubiquinol-8 | cytosol | 1.1.2.4 | EC536_RS0106195 or EC536_RS0111470 | -

Genes: EC536_RS0115720, EC536_RS0105060, EC536_RS0125845, EC536_RS0120725, EC536_RS0106650, EC536_RS0114145, EC536_RS0119865, EC536_RS0119870, EC536_RS0101375, EC536_RS0108435, EC536_RS0112450, EC536_RS0122140, EC536_RS0118320, EC536_RS0118325, EC536_RS0118330, EC536_RS0111470, EC536_RS0106195, EC536_RS0123505, EC536_RS0122130, EC536_RS0106290, EC536_RS0113460, EC536_RS0112980, EC536_RS0105020, EC536_RS0114175, EC536_RS0114485, EC536_RS0123355, EC536_RS0106655, EC536_RS0114490, EC536_RS0123350, EC536_RS0118660, EC536_RS0106180, EC536_RS0114640, EC536_RS0123330, EC536_RS0120730